Lysine metabolism in an organism or community that the file does not name
Subsystem of SRR9222086.asm1 (Gibbons-Lab/2021_microbiome_course_data), a genome-scale metabolic model of an organism or community that the file does not name. It holds 7 reactions and 5 genes.
The model file names no subsystems; reactions are grouped by the subsystem or pathway that their identifiers have in BiGG, VMH, KEGG or MetaCyc, so a group may be only a fragment of its pathway.

- 5-Aminopentanoate + 2-Oxoglutarate <=> L-Glutamate + 5-Oxopentanoate in the cytosol. 5-aminopentanoate:2-oxoglutarate aminotransferase (EC 2.6.1.48), encoded by k141_6_22. Rhea 10212, 10213; KEGG R02274; MetaNetX MNXR95904.
- H2O + Nicotinamide adenine dinucleotide + 5-Oxopentanoate <=> Glutarate + 2 H+ + Nicotinamide adenine dinucleotide - reduced in the cytosol. Glutarate-semialdehyde:NAD+ oxidoreductase (EC 1.2.1.20), no gene assigned. Rhea 12064, 12065; KEGG R02401; MetaNetX MNXR102248.
- ATP + Coenzyme A + Glutarate => ADP + Glutaryl-CoA mitochondria + Phosphate in the cytosol. Glutaryl-CoA synthetase (EC 6.2.1.6), encoded by k141_55_17. Rhea 14169, 14170; KEGG R02402; MetaNetX MNXR100212.
- S-Glutaryldihydrolipoamide + Coenzyme A <=> Dihydrolipoamide + Glutaryl-CoA mitochondria in the cytosol. Glutaryl CoAdihydrolipoamide S succinyltransferase (EC 2.3.1.61), encoded by k141_47_183 or k141_47_184. MetaNetX MNXR100213.
- 2-Oxoglutarate + D-Lysine <=> 6-Amino-2-oxohexanoate + D-Glutamate in the cytosol. D Lysine2 oxoglutarate aminotransferase, encoded by k141_229_38. Rhea 30875, 30876; MetaNetX MNXR97506.
- D-Lysine + Pyruvate <=> 6-Amino-2-oxohexanoate + D-Alanine in the cytosol. D Lysinepyruvate aminotransferase, encoded by k141_229_38. MetaNetX MNXR97507.
- 2 Oxoadipate + H+ + Lipoamide => S-Glutaryldihydrolipoamide + CO2 in the cytosol. 2 Oxoadipatelipoamde 2 oxidoreductase decarboxylating and acceptor succinylating (EC 1.2.4.2), encoded by k141_47_184. MetaNetX MNXR102246.

Genes: k141_6_22, k141_229_38, k141_55_17, k141_47_183, k141_47_184